Glycolysis / Gluconeogenesis in Lacticaseibacillus casei DSM 20011 = JCM 1134 = ATCC 393
Subsystem of Lactobacillus casei subsp. casei ATCC 393 (Tjmoutinho/Lactobacillus), a genome-scale metabolic model of Lacticaseibacillus casei DSM 20011 = JCM 1134 = ATCC 393. It holds 23 reactions and 33 genes.
The model file names no subsystems; reactions are grouped by the subsystem or pathway that their identifiers have in BiGG, VMH, KEGG or MetaCyc, so a group may be only a fragment of its pathway.

1. ATP:oxaloacetate carboxy-lyase (transphosphorylating;phosphoenolpyruvate-forming), EC 4.1.1.49
   ATP + Oxaloacetate => ADP + CO2 + Phosphoenolpyruvate  (cytosol)
   Genes: 219334_._4_._peg_._1756

2. ITP:oxaloacetate carboxy-lyase (adding ITP; phosphoenolpyruvate-forming), EC 4.1.1.32
   Oxaloacetate + ITP <=> CO2 + Phosphoenolpyruvate + IDP  (cytosol)
   Genes: 219334_._4_._peg_._1547

3. ATP:pyruvate 2-O-phosphotransferase, EC 2.7.1.40
   ATP + Pyruvate <=> ADP + Phosphoenolpyruvate + H+  (cytosol)
   Genes: 219334_._4_._peg_._1267

4. 2-phospho-D-glycerate hydro-lyase (phosphoenolpyruvate-forming), EC 4.2.1.11
   2-Phospho-D-glycerate <=> H2O + Phosphoenolpyruvate  (cytosol)
   Genes: 219334_._4_._peg_._881

5. Salicin 6-phosphate glucohydrolase, EC 3.2.1.86
   H2O + Salicin-6P => beta-D-Glucose 6-phosphate + Saligenin  (cytosol)
   Genes: (219334_._4_._peg_._1014 or 219334_._4_._peg_._2036 or 219334_._4_._peg_._2501 or 219334_._4_._peg_._2503 or 219334_._4_._peg_._2570 or 219334_._4_._peg_._2743 or 219334_._4_._peg_._464) or (219334_._4_._peg_._1014 or 219334_._4_._peg_._2036 or 219334_._4_._peg_._2501 or 219334_._4_._peg_._2503 or 219334_._4_._peg_._2570 or 219334_._4_._peg_._2743 or 219334_._4_._peg_._464)

6. beta-D-Glucose 6-phosphate ketol-isomerase, EC 5.3.1.9
   beta-D-Glucose 6-phosphate <=> D-fructose-6-phosphate  (cytosol)
   Genes: 219334_._4_._peg_._1034

7. ATP:beta-D-glucose 6-phosphotransferase, EC 2.7.1.1, 2.7.1.2
   ATP + beta-D-Glucose <=> ADP + H+ + beta-D-Glucose 6-phosphate  (cytosol)
   Genes: 219334_._4_._peg_._1579

8. alpha-D-Glucose 6-phosphate ketol-isomerase, EC 5.1.3.15, 5.3.1.9
   D-glucose-6-phosphate <=> beta-D-Glucose 6-phosphate  (cytosol)
   Genes: 219334_._4_._peg_._1034

9. D-Glyceraldehyde-3-phosphate:NAD+ oxidoreductase(phosphorylating), EC 1.2.1.12, 1.2.1.59
   NAD + Phosphate + Glyceraldehyde3-phosphate <=> NADH + H+ + 1,3-Bisphospho-D-glycerate  (cytosol)
   Genes: 219334_._4_._peg_._878

10. ATP:3-phospho-D-glycerate 1-phosphotransferase, EC 2.7.2.3
   ATP + 3-Phosphoglycerate <=> ADP + 1,3-Bisphospho-D-glycerate  (cytosol)
   Genes: 219334_._4_._peg_._879

11. 3-phospho-D-glycerate 1,2-phosphomutase, EC 5.4.2.1, 5.4.2.4
   H+ + 1,3-Bisphospho-D-glycerate <=> DPG  (cytosol)
   Genes: 219334_._4_._peg_._851

12. GTP:oxaloacetate carboxy-lyase (adding GTP;phosphoenolpyruvate-forming), EC 4.1.1.32
   Oxaloacetate + GTP => CO2 + GDP + Phosphoenolpyruvate  (cytosol)
   Genes: 219334_._4_._peg_._1547

13. (S)-Lactate:NAD+ oxidoreductase, EC 1.1.1.27
   NAD + L-Lactate <=> NADH + Pyruvate + H+  (cytosol)
   Genes: (219334_._4_._peg_._1211 or 219334_._4_._peg_._2415 or 219334_._4_._peg_._2470 or 219334_._4_._peg_._436) or (219334_._4_._peg_._1211 or 219334_._4_._peg_._2415 or 219334_._4_._peg_._2470 or 219334_._4_._peg_._436)

14. pyruvate:thiamin diphosphate acetaldehydetransferase (decarboxylating), EC 1.2.4.1, 2.2.1.6, 4.1.1.1
   Pyruvate + TPP + H+ => CO2 + 2-Hydroxyethyl-ThPP  (cytosol)
   Genes: 219334_._4_._peg_._1772 or (219334_._4_._peg_._1207 and 219334_._4_._peg_._1208)

15. 2-(alpha-Hydroxyethyl)thiamine diphosphate:lipoamide, EC 1.2.4.1
   Lipoamide + 2-Hydroxyethyl-ThPP <=> TPP + S-Acetyldihydrolipoamide  (cytosol)
   Genes: 219334_._4_._peg_._1207 and 219334_._4_._peg_._1208

16. acetyl-CoA:enzyme N6-(dihydrolipoyl)lysine S-acetyltransferase, EC 2.3.1.12
   Acetyl-CoA + Dihydrolipoamide <=> CoA + S-Acetyldihydrolipoamide  (cytosol)
   Genes: 219334_._4_._peg_._1209

17. D-glyceraldehyde-3-phosphate aldose-ketose-isomerase, EC 5.3.1.1
   Glyceraldehyde3-phosphate <=> Glycerone-phosphate  (cytosol)
   Genes: 219334_._4_._peg_._184 or 219334_._4_._peg_._880

18. D-Glucose-1-phosphate:D-glucose-1-phosphate 6-phosphotransferase, EC 2.7.1.41
   2 H+ + 2 Glucose-1-phosphate <=> D-Glucose + alpha-D-glucose-1,6-biphosphate  (cytosol)
   Genes: 219334_._4_._peg_._2637

19. D-glucose 1-epimerase, EC 5.1.3.3
   D-Glucose <=> beta-D-Glucose  (cytosol)
   Genes: 219334_._4_._peg_._1722 or 219334_._4_._peg_._479

20. Arbutin 6-phosphate glucohydrolase, EC 3.2.1.86
   H2O + Arbutin-6P => Quinol + beta-D-Glucose 6-phosphate  (cytosol)
   Genes: (219334_._4_._peg_._1014 or 219334_._4_._peg_._2036 or 219334_._4_._peg_._2501 or 219334_._4_._peg_._2503 or 219334_._4_._peg_._2570 or 219334_._4_._peg_._2743 or 219334_._4_._peg_._464) or (219334_._4_._peg_._1014 or 219334_._4_._peg_._2036 or 219334_._4_._peg_._2501 or 219334_._4_._peg_._2503 or 219334_._4_._peg_._2570 or 219334_._4_._peg_._2743 or 219334_._4_._peg_._464)

21. 2-Phospho-D-glycerate 2,3-phosphomutase, EC 5.4.2.1, 5.4.2.11, 5.4.2.12
   2-Phospho-D-glycerate <=> 3-Phosphoglycerate  (cytosol)
   Genes: 219334_._4_._peg_._1983 or 219334_._4_._peg_._2187

22. Ethanol:NAD+ oxidoreductase, EC 1.1.1.1, 1.1.1.71
   NAD + Ethanol <=> NADH + H+ + Acetaldehyde  (cytosol)
   Genes: 219334_._4_._peg_._587 or 219334_._4_._peg_._587

23. alpha-D-Glucose 1-phosphate 1,6-phosphomutase, EC 5.4.2.2, 5.4.2.5
   Glucose-1-phosphate <=> D-glucose-6-phosphate  (cytosol)
   Genes: 219334_._4_._peg_._891